Tyrosine metabolism in Staphylococcus aureus subsp aureus 11819 97
Subsystem of AGORA2 Staphylococcus aureus subsp aureus 11819 97, a genome-scale metabolic model of Staphylococcus aureus subsp aureus 11819 97, version 2.01. It holds 3 reactions and 6 genes.

- NAD+ + Prephenate → 3-(4-hydroxyphenyl)pyruvate + CO2 + NADH in the cytosol. prephenate dehydrogenase (EC 1.3.1.12), encoded by 1123523.3.1300_15.peg.
- 2-Oxoglutarate + L-tyrosine ⇌ 3-(4-hydroxyphenyl)pyruvate + L-glutamate in the cytosol. Tyrosine Transaminase (EC 2.6.1.1, 2.6.1.5, 2.6.1.57, 2.6.1.9), encoded by 1123523.3.1912_21.peg or 1123523.3.2610_20.peg or 1123523.3.50_21.peg or 1123523.3.754_17.peg.
- NADP+ + Prephenate → 3-(4-hydroxyphenyl)pyruvate + CO2 + NADPH in the cytosol. PrephenateNADP+ oxidoreductase(decarboxylating) (EC 1.3.1.13), encoded by MS7_RS07060.

Genes: 1123523.3.1300_15.peg, MS7_RS07060, 1123523.3.1912_21.peg, 1123523.3.2610_20.peg, 1123523.3.50_21.peg, 1123523.3.754_17.peg